One subsystem of 1009464.3 (emmamglass/PATHGENN), a genome-scale metabolic model of Gardnerella vaginalis HMP9231: 4 reactions and 5 genes.
The model file names no subsystems; reactions are grouped by the subsystem or pathway that their identifiers have in BiGG, VMH, KEGG or MetaCyc, so a group may be only a fragment of its pathway.
Gene identifiers with a prefix, such as vei:Veis_0353, appear to be sequence matches in KEGG and can belong to other species.

1. Acylamide aminohydrolase, EC 3.5.1.4
   Benzamide + H2O => Benzoate + NH3  (cytosol)
   Genes: vei:Veis_0353 or lagg:B0E33_10030

2. vanillin:NAD oxidoreductase, EC 1.2.1.67
   Vanillin + H2O + NAD <=> Vanillate + NADH + 2 H+  (cytosol)
   Genes: phr:C6569_00880 or pstg:E8M01_18255

3. nitrosobenzene:NADP+ oxidoreductase, EC 1.7.1.-
   Nitrobenzol + NADPH + H+ <=> Nitrosobenzene + H2O + NADP  (cytosol)
   Genes: ag:AAK26512

4. hydroxylaminobenzene:NADP+ oxidoreductase, EC 1.7.1.-
   NADPH + H+ + Nitrosobenzene <=> N-Hydroxyarylamine + NADP  (cytosol)
   Genes: ag:AAK26512

Subsystem: Aminobenzoate degradation